One subsystem of Automatically generated from KEGG database (sysbiomics/Limosilactobacillus_reuteri_KUB_AC5-GSMM), a genome-scale metabolic model of an organism or community that the file does not name: 8 reactions.

- Oxygen + (1R,6R)-1,4,5,5a,6,9-Hexahydrophenazine-1,6-dicarboxylate ⇌ CO2 + Hydrogen peroxide + (1R,10aS)-1,4,10,10a-Tetrahydrophenazine-1-carboxylate in the system. R11570, no gene assigned. Included by getKEGGModelForOrganism (without HMMs). Spontaneous reaction
- (1R,10aS)-1,4,10,10a-Tetrahydrophenazine-1-carboxylate ⇌ (1R)-1,4,5,10-Tetrahydrophenazine-1-carboxylate in the system. R11571, no gene assigned. Included by getKEGGModelForOrganism (without HMMs). Spontaneous reaction
- Oxygen + (1R)-1,4,5,10-Tetrahydrophenazine-1-carboxylate ⇌ CO2 + Hydrogen peroxide + 5,10-Dihydrophenazine in the system. R11572, no gene assigned. Included by getKEGGModelForOrganism (without HMMs). Spontaneous reaction
- Oxygen + 5,10-Dihydrophenazine ⇌ Hydrogen peroxide + Phenazine in the system. R11573, no gene assigned. Included by getKEGGModelForOrganism (without HMMs). Spontaneous reaction
- (5aS)-5,5a-Dihydrophenazine-1,6-dicarboxylate ⇌ 5,10-Dihydrophenazine-1,6-dicarboxylate in the system. R11574, no gene assigned. Included by getKEGGModelForOrganism (without HMMs). Spontaneous reaction
- Oxygen + 5,10-Dihydrophenazine-1,6-dicarboxylate ⇌ Hydrogen peroxide + Phenazine-1,6-dicarboxylic acid in the system. R11575, no gene assigned. Included by getKEGGModelForOrganism (without HMMs). Spontaneous reaction
- (10aS)-10,10a-Dihydrophenazine-1-carboxylate ⇌ 5,10-Dihydrophenazine-1-carboxylate in the system. R11576, no gene assigned. Included by getKEGGModelForOrganism (without HMMs). Spontaneous reaction
- Oxygen + 5,10-Dihydrophenazine-1-carboxylate ⇌ Hydrogen peroxide + Phenazine-1-carboxylate in the system. R11577, no gene assigned. Included by getKEGGModelForOrganism (without HMMs). Spontaneous reaction

Subsystem: Phenazine biosynthesis